Alanine, aspartate and glutamate metabolism in Lactiplantibacillus plantarum
Subsystem of Lactobacillus plantarum strain RI-123 (Tjmoutinho/Lactobacillus), a genome-scale metabolic model of Lactiplantibacillus plantarum. It holds 14 reactions and 19 genes.
The model file names no subsystems; reactions are grouped by the subsystem or pathway that their identifiers have in BiGG, VMH, KEGG or MetaCyc, so a group may be only a fragment of its pathway.

reaction | equation | compartment | EC | gene rule | PMID
Succinate-semialdehyde:NADP+ oxidoreductase | H2O + NADP + 4-Oxobutanoate -> NADPH + Succinate + 2 H+ | cytosol | 1.2.1.16, 1.2.1.79 | 1590_._368_._peg_._1227 | -
N-Acetyl-L-aspartate amidohydrolase | H2O + N-Acetyl-L-aspartate <-> Acetate + L-Aspartate | cytosol | 3.5.1.15 | 1590_._368_._peg_._2221 | -
L-aspartate:L-glutamine amido-ligase (AMP-forming) | H2O + ATP + L-Aspartate + L-Glutamine -> PPi + AMP + L-Glutamate + 2 H+ + L-Asparagine | cytosol | 6.3.5.4 | 1590_._368_._peg_._275 | -
L-Glutamate:ammonia ligase (ADP-forming) | ATP + NH3 + L-Glutamate -> ADP + Phosphate + L-Glutamine + H+ | cytosol | 6.3.1.2 | 1590_._368_._peg_._302 | -
L-Glutamate:NADP+ oxidoreductase (deaminating) | H2O + NADP + L-Glutamate <-> NADPH + NH3 + 2-Oxoglutarate + H+ | cytosol | 1.4.1.3, 1.4.1.4 | 1590_._368_._peg_._1988 | -
L-Aspartate:2-oxoglutarate aminotransferase | 2-Oxoglutarate + L-Aspartate <-> L-Glutamate + Oxaloacetate | cytosol | 2.6.1.1 | 1590_._368_._peg_._1751 or 1590_._368_._peg_._1753 or 1590_._368_._peg_._179 or 1590_._368_._peg_._2839 or 1590_._368_._peg_._444 or 1590_._368_._peg_._713 or 1590_._368_._peg_._714 | -
L-glutamate 1-carboxy-lyase (4-aminobutanoate-forming) | L-Glutamate + H+ -> CO2 + GABA | cytosol | 4.1.1.15 | 1590_._368_._peg_._1885 | -
L-Asparagine amidohydrolase | H2O + L-Asparagine -> NH3 + L-Aspartate | cytosol | 3.5.1.1, 3.5.1.38 | 1590_._368_._peg_._667 | -
L-Aspartate:ammonia ligase (AMP-forming) | ATP + NH3 + L-Aspartate -> PPi + AMP + 2 H+ + L-Asparagine | cytosol | 6.3.1.1, 6.3.5.4 | 1590_._368_._peg_._255 | -
L-Citrulline:L-aspartate ligase (AMP-forming) | ATP + L-Aspartate + Citrulline <-> PPi + AMP + 2 H+ + L-Argininosuccinate | cytosol | 6.3.4.5 | 1590_._368_._peg_._94 | -
2-(Nomega-L-arginino)succinate arginine-lyase (fumarate-forming) | L-Argininosuccinate <-> L-Arginine + Fumarate | cytosol | 4.3.2.1 | 1590_._368_._peg_._95 | -
L-Aspartate ammonia-lyase | L-Aspartate <-> NH3 + Fumarate | cytosol | 3.5.1.38, 4.3.1.1 | 1590_._368_._peg_._3312 | -
Succinate-semialdehyde:NAD+ oxidoreductase | H2O + NAD + 4-Oxobutanoate -> NADH + Succinate + 2 H+ | cytosol | 1.2.1.16, 1.2.1.24 | 1590_._368_._peg_._1227 | -
Carbon-dioxide:ammonia ligase (ADP-forming,carbamate-phosphorylating) | H2O + 2 ATP + CO2 + NH3 <-> 2 ADP + Phosphate + 3 H+ + Carbamoylphosphate | cytosol | 6.3.4.16, 6.3.4.16- | 1590_._368_._peg_._3130 | -